Organism: Mus musculus
Category: Metabolite Pathway / Metabolic
Propagated by homology from PW016530

## Description
Phosphatidylethanolamines (PE) are a class of phospholipids that incorporate a phosphoric acid headgroup into a diacylglycerol backbone. They are the second most abundant phospholipid in eukaryotic cell membranes, and contrary to phosphatidylcholine, it is concentrated with phosphatidylserine in the cell membrane's inner leaflet. In the visualization, all enzymes that are dark green in colour are membrane-localized. The first pathway synthesizes phosphatidylethanolamine from ethanolamine via the Kennedy pathway. First, the cytosol-localized enzyme choline/ethanolamine kinase catalyzes the conversion of choline into phosphocholine. Second, choline-phosphate cytidylyltransferase, localized to the endoplasmic reticulum membrane, catalyzes the conversion of phosphocholine to CDP-choline. Last, choline/ethanolaminephosphotransferase catalyzes phosphatidylcholine biosynthesis from CDP-choline. It requires either magnesium or manganese ions as cofactors. Phosphatidylethanolamine is also synthesized from phosphatidylserine at the mitochondrial inner membrane by phosphatidylserine decarboxylase. Phosphatidylserine, itself, is synthesized using a base-exchange reaction with phosphatidylcholine. This reaction is catalyzed by phosphatidylserine synthase which is located in the endoplasmic reticulum membrane.

## Steps
1. PC(22:0/22:4(7Z,10Z,13Z,16Z)) + L-Serine => PS(22:0/22:4(7Z,10Z,13Z,16Z)) + Choline; enzyme: Phosphatidylserine synthase 1 (Ptdss1); EC 2.7.8.-
2. Transport: PS(22:0/22:4(7Z,10Z,13Z,16Z)) [Endoplasmic Reticulum Membrane] => PS(22:0/22:4(7Z,10Z,13Z,16Z)) [Mitochondrial Inner Membrane]
3. PS(22:0/22:4(7Z,10Z,13Z,16Z)) => PE(22:0/22:4(7Z,10Z,13Z,16Z)) + Carbon dioxide; enzyme: Phosphatidylserine decarboxylase proenzyme, mitochondrial (Pisd)
4. Transport: PE(22:0/22:4(7Z,10Z,13Z,16Z)) [Endoplasmic Reticulum Membrane] => PE(22:0/22:4(7Z,10Z,13Z,16Z)) [Mitochondrial Inner Membrane]
5. Ethanolamine + Adenosine triphosphate => Adenosine diphosphate + Hydrogen Ion + O-Phosphoethanolamine; enzyme: Choline kinase alpha (Chka); EC 2.7.1.82
6. Cytidine triphosphate + O-Phosphoethanolamine => CDP-Ethanolamine + Pyrophosphate; enzyme: Ethanolamine-phosphate cytidylyltransferase (Pcyt2); EC 2.7.7.14
7. DG(22:0/22:4(7Z,10Z,13Z,16Z)/0:0) + CDP-Ethanolamine => Cytidine monophosphate + PE(22:0/22:4(7Z,10Z,13Z,16Z)); enzyme: Choline/ethanolaminephosphotransferase 1 (Cept1)

## Linked pathways
Phosphatidylcholine Biosynthesis via PC(22:0/22:4(7Z,10Z,13Z,16Z))

## Proteins
Phosphatidylserine synthase 1 (Ptdss1, Q99LH2); Ethanolamine-phosphate cytidylyltransferase (Pcyt2, Q922E4); Choline kinase alpha (Chka, O54804); Choline/ethanolaminephosphotransferase 1 (Cept1, Q8BGS7); Phosphatidylserine decarboxylase proenzyme, mitochondrial (Pisd, Q8BSF4)

## Metabolites
Adenosine diphosphate; Adenosine triphosphate; CDP-Ethanolamine; Carbon dioxide; Choline; Cytidine monophosphate; Cytidine triphosphate; DG(22:0/22:4(7Z,10Z,13Z,16Z)/0:0); Ethanolamine; Hydrogen Ion; L-Serine; O-Phosphoethanolamine; PC(22:0/22:4(7Z,10Z,13Z,16Z)); PE(22:0/22:4(7Z,10Z,13Z,16Z)); PS(22:0/22:4(7Z,10Z,13Z,16Z)); Pyrophosphate

## References
PMID 19468303, PMID 15489334, PMID 15161093, PMID 21183079, PMID 10432300, PMID 16141072, PMID 6862014

Pathway: Phosphatidylethanolamine Biosynthesis PE(22:0/22:4(7Z,10Z,13Z,16Z)) (SMP0071678, PW072694)